Purine metabolism in Lactobacillus acidophilus DSM 20079 = JCM 1132 = NBRC 13951 = CIP 76.13
Subsystem of Lactobacillus acidophilus DSM 20079 = JCM 1132 = NBRC 13951 (Tjmoutinho/Lactobacillus), a genome-scale metabolic model of Lactobacillus acidophilus DSM 20079 = JCM 1132 = NBRC 13951 = CIP 76.13. It holds 45 reactions and 35 genes.
The model file names no subsystems; reactions are grouped by the subsystem or pathway that their identifiers have in BiGG, VMH, KEGG or MetaCyc, so a group may be only a fragment of its pathway.

1. ATP phosphohydrolase (protein-secreting) (rxn00062_c), EC 3.6.1.15, 3.6.1.3, 3.6.1.5
   H2O + ATP => ADP + Phosphate + H+  (cytosol)
   Genes: 1423717_._5_._peg_._874

2. guanosine-3',5'-bis(diphosphate) 3'-diphosphohydrolase (rxn00242_c), EC 3.1.7.2
   H2O + Guanosine 3',5'-bis(diphosphate) => PPi + GDP  (cytosol)
   Genes: 1423717_._5_._peg_._470

3. ATP:AMP phosphotransferase (rxn00097_c), EC 2.7.4.3
   ATP + AMP + H+ <=> 2 ADP  (cytosol)
   Genes: 1423717_._5_._peg_._1117

4. 2'-Deoxyguanosine 5'-triphosphate:oxydized-thioredoxin 2'-oxidoreductase (rxn05234_c), EC 1.17.4.2
   GTP + trdrd => H2O + dGTP + trdox  (cytosol)
   Genes: 1423717_._5_._peg_._1262

5. ATP:deoxyguanosine 5'-phosphotransferase (rxn01444_c), EC 2.7.1.113
   ATP + Deoxyguanosine <=> ADP + H+ + dGMP  (cytosol)
   Genes: ((1423717_._5_._peg_._1608 or 1423717_._5_._peg_._1609) and (1423717_._5_._peg_._1608 or 1423717_._5_._peg_._1609)) or (1423717_._5_._peg_._1608 or 1423717_._5_._peg_._1609)

6. ATP:(d)GMP phosphotransferase (rxn01509_c), EC 2.7.4.12, 2.7.4.8
   ATP + H+ + dGMP <=> ADP + dGDP  (cytosol)
   Genes: 1423717_._5_._peg_._1316 or 1423717_._5_._peg_._1316

7. Adenosine ribohydrolase (rxn00927_c), EC 3.2.2.1, 3.2.2.7, 3.2.2.8
   H2O + Adenosine <=> D-Ribose + Adenine  (cytosol)
   Genes: 1423717_._5_._peg_._404

8. Xanthosine ribohydrolase (rxn01545_c), EC 3.2.2.1, 3.2.2.8
   H2O + Xanthosine <=> D-Ribose + XAN  (cytosol)
   Genes: 1423717_._5_._peg_._404

9. Inosine ribohydrolase (rxn01299_c), EC 3.2.2.1, 3.2.2.2, 3.2.2.8
   H2O + Inosine <=> D-Ribose + HYXN  (cytosol)
   Genes: 1423717_._5_._peg_._404

10. Guanosine ribohydrolase (rxn01226_c), EC 3.2.2.1, 3.2.2.8
   H2O + Guanosine <=> D-Ribose + Guanine  (cytosol)
   Genes: 1423717_._5_._peg_._404

11. GMP:diphosphate 5-phospho-alpha-D-ribosyltransferase (rxn00915_c), EC 2.4.2.22, 2.4.2.7, 2.4.2.8
   PRPP + Guanine => PPi + H+ + GMP  (cytosol)
   Genes: 1423717_._5_._peg_._156

12. inosine-5'-phosphate:NADP+ oxidoreductase (aminating) (rxn00837_c), EC 1.6.6.8, 1.7.1.7
   NADPH + 2 H+ + GMP => NADP + NH3 + IMP  (cytosol)
   Genes: 1423717_._5_._peg_._1555

13. IMP:L-aspartate ligase (GDP-forming) (rxn00838_c), EC 6.3.4.4
   GTP + L-Aspartate + IMP => Phosphate + GDP + 2 H+ + Adenylosuccinate  (cytosol)
   Genes: 1423717_._5_._peg_._1554

14. N6-(1,2-dicarboxyethyl)AMP AMP-lyase (fumarate-forming) (rxn00800_c), EC 4.3.2.2
   Adenylosuccinate <=> AMP + Fumarate  (cytosol)
   Genes: 1423717_._5_._peg_._1553 or 1423717_._5_._peg_._1553

15. 1-(5'-Phosphoribosyl)-5-amino-4-(N-succinocarboxamide)-imidazole AMP-lyase (rxn03136_c), EC 4.3.2.2
   SAICAR <=> H+ + Fumarate + AICAR  (cytosol)
   Genes: 1423717_._5_._peg_._1553 or 1423717_._5_._peg_._1553

16. 10-Formyltetrahydrofolate:5'-phosphoribosyl-5-amino-4-imidazolecarboxamide formyltransferase (rxn03137_c), EC 2.1.2.3
   10-Formyltetrahydrofolate + AICAR <=> Tetrahydrofolate + FAICAR  (cytosol)
   Genes: 1423717_._5_._peg_._1514 and 1423717_._5_._peg_._1514

17. 10-Formyltetrahydrofolate:5'-phosphoribosylglycinamide formyltransferase (rxn03004_c), EC 2.1.2.2
   10-Formyltetrahydrofolate + GAR <=> H+ + Tetrahydrofolate + N-Formyl-GAR  (cytosol)
   Genes: 1423717_._5_._peg_._1515 or 1423717_._5_._peg_._1515

18. 5'-Phosphoribosylformylglycinamide:L-glutamine amido-ligase (ADP-forming) (rxn03084_c), EC 6.3.5.3
   H2O + ATP + L-Glutamine + N-Formyl-GAR => ADP + Phosphate + L-Glutamate + H+ + 5'-Phosphoribosylformylglycinamidine  (cytosol)
   Genes: 1423717_._5_._peg_._1518 and 1423717_._5_._peg_._1519 and 1423717_._5_._peg_._1520

19. 2-(Formamido)-N1-(5-phosphoribosyl)acetamidine cyclo-ligase (ADP-forming) (rxn02937_c), EC 6.3.3.1
   ATP + 5'-Phosphoribosylformylglycinamidine <=> ADP + Phosphate + H+ + AIR  (cytosol)
   Genes: 1423717_._5_._peg_._1516 or 1423717_._5_._peg_._1516

20. IMP 1,2-hydrolase (decyclizing) (rxn00832_c), EC 2.1.2.3, 3.5.4.10
   H2O + IMP <=> FAICAR  (cytosol)
   Genes: 1423717_._5_._peg_._1514 and 1423717_._5_._peg_._1514

21. IMP:NAD+ oxidoreductase (rxn00834_c), EC 1.1.1.205
   H2O + NAD + IMP <=> NADH + H+ + XMP  (cytosol)
   Genes: 1423717_._5_._peg_._1229

22. Xanthosine-5'-phosphate:L-glutamine amido-ligase (AMP-forming) (rxn00917_c), EC 6.3.5.2
   H2O + ATP + L-Glutamine + XMP => PPi + AMP + L-Glutamate + 3 H+ + GMP  (cytosol)

23. ATP:GMP phosphotransferase (rxn00239_c), EC 2.7.4.8
   ATP + H+ + GMP <=> ADP + GDP  (cytosol)
   Genes: 1423717_._5_._peg_._1316 or 1423717_._5_._peg_._1316

24. Guanine aminohydrolase (rxn01225_c), EC 3.5.4.3
   H2O + H+ + Guanine => NH3 + XAN  (cytosol)
   Genes: 1423717_._5_._peg_._1498

25. XMP:pyrophosphate phosphoribosyltransferase (rxn01544_c), EC 2.4.2.22, 2.4.2.8
   PRPP + XAN => PPi + H+ + XMP  (cytosol)
   Genes: 1423717_._5_._peg_._156 or 1423717_._5_._peg_._1189

26. IMP:diphosphate phospho-D-ribosyltransferase (rxn00836_c), EC 2.4.2.8
   PRPP + HYXN => PPi + H+ + IMP  (cytosol)
   Genes: 1423717_._5_._peg_._156

27. AMP:diphosphate phospho-D-ribosyltransferase (rxn00139_c), EC 2.4.2.7, 2.4.2.8
   PRPP + Adenine => PPi + AMP + H+  (cytosol)
   Genes: 1423717_._5_._peg_._771

28. 5-phosphoribosylamine:diphosphate phospho-alpha-D-ribosyltransferase (glutamate-amidating) (rxn00790_c), EC 2.4.2.14
   H2O + L-Glutamine + PRPP => PPi + L-Glutamate + H+ + 5-Phosphoribosylamine  (cytosol)
   Genes: 1423717_._5_._peg_._1517

29. 5-Phospho-D-ribosylamine:glycine ligase (ADP-forming) (rxn02895_c), EC 6.3.4.13
   ATP + Glycine + 5-Phosphoribosylamine => ADP + Phosphate + H+ + GAR  (cytosol)
   Genes: 1423717_._5_._peg_._1513

30. 1-(5-Phosphoribosyl)-5-amino-4-carboxyimidazole:L-aspartate ligase (ADP-forming) (rxn03147_c), EC 6.3.2.6
   ATP + L-Aspartate + 5'-Phosphoribosyl-4-carboxy-5-aminoimidazole => ADP + Phosphate + H+ + SAICAR  (cytosol)
   Genes: 1423717_._5_._peg_._1521 or 1423717_._5_._peg_._1516

31. ADPribose ribophosphohydrolase (rxn00775_c), EC 3.6.1.-, 3.6.1.13, 3.6.1.21
   H2O + ADPribose => AMP + 2 H+ + ribose-5-phosphate  (cytosol)
   Genes: 1423717_._5_._peg_._359

32. ATP:deoxyadenosine 5'-phosphotransferase (rxn01508_c), EC 2.7.1.76
   ATP + Deoxyadenosine <=> ADP + H+ + dAMP  (cytosol)
   Genes: (1423717_._5_._peg_._1608 or 1423717_._5_._peg_._1609) and (1423717_._5_._peg_._1608 or 1423717_._5_._peg_._1609)

33. ATP:dAMP phosphotransferase (rxn01127_c), EC 2.7.4.11, 2.7.4.3
   ATP + H+ + dAMP <=> ADP + dADP  (cytosol)
   Genes: 1423717_._5_._peg_._1117

34. 2'-Deoxyadenosine 5'-diphosphate:oxidized-thioredoxin 2'-oxidoreductase (rxn05231_c), EC 1.17.4.1
   ADP + trdrd => H2O + dADP + trdox  (cytosol)
   Genes: 1423717_._5_._peg_._951 and 1423717_._5_._peg_._952

35. ATP:GTP 3'-diphosphotransferase (rxn00303_c), EC 2.7.6.5
   ATP + GTP <=> AMP + 2 H+ + Guanosine 5'-triphosphate,3'-diphosphate  (cytosol)
   Genes: 1423717_._5_._peg_._470 or (1423717_._5_._peg_._1425 or 1423717_._5_._peg_._190)

36. ATP diphosphate-lyase (cyclizing; 3',5'-cyclic-AMP-forming) (rxn00065_c), EC 4.6.1.1
   ATP => PPi + H+ + cAMP  (cytosol)
   Genes: 1423717_._5_._peg_._189 or 1423717_._5_._peg_._189

37. 2',3'-Cyclic AMP 3'-nucleotidohydrolase (rxn02521_c), EC 3.1.4.16
   H2O + 2',3'-Cyclic AMP => H+ + 3'-AMP  (cytosol)
   Genes: 1423717_._5_._peg_._489

38. 2',3'-Cyclic GMP 3'-nucleotidohydrolase (rxn03483_c), EC 3.1.4.16
   H2O + 2',3'-Cyclic GMP => H+ + Gp  (cytosol)
   Genes: 1423717_._5_._peg_._489

39. ATP:adenosine 5'-phosphotransferase (rxn00134_c), EC 2.7.1.20, 2.7.1.74
   ATP + Adenosine <=> ADP + AMP + H+  (cytosol)
   Genes: 1423717_._5_._peg_._1509

40. 2'-Deoxyguanosine 5'-diphosphate:oxidized-thioredoxin 2'-oxidoreductase (rxn05233_c), EC 1.17.4.1
   GDP + trdrd => H2O + dGDP + trdox  (cytosol)
   Genes: 1423717_._5_._peg_._951 and 1423717_._5_._peg_._952

41. 5-Hydroxyisourate amidohydrolase (rxn04453_c), EC 3.5.2.17
   H2O + 5-Hydroxyisourate => H+ + 5-Hydroxy-2-oxo-4-ureido-2,5-dihydro-1H-imidazole-5-carboxylate  (cytosol)
   Genes: 1423717_._5_._peg_._1369 or 1423717_._5_._peg_._1370

42. rxn04457 (rxn04457_c)
   5-Hydroxy-2-oxo-4-ureido-2,5-dihydro-1H-imidazole-5-carboxylate => CO2 + (R)-Allantoin  (cytosol)

43. Deoxyadenosine aminohydrolase (rxn01858_c), EC 3.5.4.4
   H2O + H+ + Deoxyadenosine => NH3 + Deoxyinosine  (cytosol)
   Genes: 1423717_._5_._peg_._1498

44. Adenosine aminohydrolase (rxn01137_c), EC 3.5.4.4
   H2O + H+ + Adenosine => NH3 + Inosine  (cytosol)
   Genes: 1423717_._5_._peg_._1498

45. 2'-Deoxyadenosine 5'-triphosphate:oxydized-thioredoxin 2'-oxidoreductase (rxn05232_c), EC 1.17.4.2
   ATP + trdrd => H2O + dATP + trdox  (cytosol)
   Genes: 1423717_._5_._peg_._1262